partial TCA cycle (obligate autotrophs) in Stanieria cyanosphaera
Subsystem of Stanieria-Cyanosphaera (paromita98/RECONSTRUCTION-OF-GENOME-SCALE-METABOLIC-MODEL), a genome-scale metabolic model of Stanieria cyanosphaera. It holds 27 reactions and 8 genes.

reaction | equation | compartment | EC | gene rule | PMID
phosphate:oxaloacetate carboxy-lyase (adding phosphate;phosphoenolpyruvate-forming) | H2O + CO2 + Phosphoenolpyruvate => Phosphate + H+ + Oxaloacetate | cytosol | 4.1.1.31 | NC_019748_1_4270648_4273689 | -
acetyl-CoA:oxaloacetate C-acetyltransferase (thioester-hydrolysing) | H2O + Acetyl-CoA + Oxaloacetate => H+ + CoA + Citrate | cytosol | 2.3.3.3, 2.3.3.16, 2.3.3.1, 4.1.3.7 | NC_019748_1_1416239_1415154 | -
citrate hydroxymutase | Citrate <=> Isocitrate | cytosol | 4.2.1.3, 4.2.1.4 | NC_019748_1_3231240_3233834 | -
Isocitrate:NADP+ oxidoreductase (decarboxylating) | NADP + Isocitrate => CO2 + 2-Oxoglutarate + NADPH | cytosol | 1.1.1.42 | NC_019748_1_4218202_4216796 | -
Isocitrate:NADP+ oxidoreductase (decarboxylating) | NADP + Isocitrate <=> H+ + NADPH + Oxalosuccinate | cytosol | 1.1.1.42 | NC_019748_1_4218202_4216796 | -
oxalosuccinate carboxy-lyase (2-oxoglutarate-forming) | H+ + Oxalosuccinate => CO2 + 2-Oxoglutarate | cytosol | 1.1.1.42 | NC_019748_1_4218202_4216796 | -
Isocitrate:NADP+ oxidoreductase | NADP + D-threo-Isocitric acid <=> H+ + NADPH + Oxalosuccinate | cytosol | 1.1.1.42 | NC_019748_1_4218202_4216796 | -
Isocitrate:NADP+ oxidoreductase | NADP + D-erythro-Isocitric acid <=> H+ + NADPH + Oxalosuccinate | cytosol | 1.1.1.42 | NC_019748_1_4218202_4216796 | -
isocitrate hydro-lyase (cis-aconitate-forming) | Isocitrate <=> H2O + cis-Aconitate | cytosol | 4.2.1.3, 4.2.1.4 | NC_019748_1_3231240_3233834 | -
citrate hydro-lyase (cis-aconitate-forming) | Citrate <=> H2O + cis-Aconitate | cytosol | 4.2.1.3, 4.2.1.4 | NC_019748_1_3231240_3233834 | -
isocitrate hydro-lyase (cis-aconitate-forming) | D-threo-Isocitric acid <=> H2O + cis-Aconitate | cytosol | 4.2.1.3, 4.2.1.4 | NC_019748_1_3231240_3233834 | -
isocitrate hydro-lyase (cis-aconitate-forming) | D-erythro-Isocitric acid <=> H2O + cis-Aconitate | cytosol | 4.2.1.3, 4.2.1.4 | NC_019748_1_3231240_3233834 | -
citrate hydroxymutase | Citrate <=> D-threo-Isocitric acid | cytosol | 4.2.1.3, 4.2.1.4 | NC_019748_1_3231240_3233834 | -
Isocitrate:NADP+ oxidoreductase (decarboxylating) | NADP + D-threo-Isocitric acid => CO2 + 2-Oxoglutarate + NADPH | cytosol | 1.1.1.42 | NC_019748_1_4218202_4216796 | -
citrate hydroxymutase | Citrate <=> D-erythro-Isocitric acid | cytosol | 4.2.1.3, 4.2.1.4 | NC_019748_1_3231240_3233834 | -
Isocitrate:NADP+ oxidoreductase (decarboxylating) | NADP + D-erythro-Isocitric acid => CO2 + 2-Oxoglutarate + NADPH | cytosol | 1.1.1.42 | NC_019748_1_4218202_4216796 | -
(S)-Malate:oxygen oxidoreductase | O2 + L-Malate => H2O2 + Oxaloacetate | cytosol | 1.1.5.4, 1.1.3.3 | NC_019748_1_4227751_4229052 | -
(S)-malate hydro-lyase (fumarate-forming) | L-Malate <=> H2O + Fumarate | cytosol | 4.2.1.2 | NC_019748_1_273229_274602 | -
fumarate reductase | Fumarate + Menaquinol 8 => Succinate + Menaquinone 8 | cytosol | 1.3.5.1 | NC_019748_1_1570805_1570092 and NC_019748_1_2134632_2136218 | -
fumarate reductase complex (i.e. FRD, involved in anaerobic respiration, repressed in aerobic respiration) | Succinate + Ubiquinone-8 => Fumarate + Ubiquinol-8 | cytosol | 1.3.5.1 | NC_019748_1_2134632_2136218 | -
fumarate reductase | Fumarate + 2-Demethylmenaquinol 8 => Succinate + 2-Demethylmenaquinone 8 | cytosol | 1.3.5.1 | NC_019748_1_1570805_1570092 and NC_019748_1_2134632_2136218 | -
Succinic dehydrogenase | Succinate + Ubiquinone-6 => Fumarate + Ubiquinol-6 | cytosol | 1.3.5.1 | NC_019748_1_2134632_2136218 | -
succinate dehydrogenase (menaquinol 7:0 proton) | Fumarate [cytosol] + mql7 [extracellular space] <=> Succinate [cytosol] + Menaquinone 7 [extracellular space] | several | 1.3.5.1 | NC_019748_1_1570805_1570092 and NC_019748_1_2134632_2136218 | -
succinate dehydrogenase (methylmenaquinol 7: 0proton) | Fumarate [cytosol] + methymenaquinol 7 [extracellular space] => Succinate [cytosol] + methylmenaquinone 7 [extracellular space] | several | 1.3.5.1 | NC_019748_1_1570805_1570092 and NC_019748_1_2134632_2136218 | -
Malate dehydrogenase (menaquinone 8 as acceptor) | L-Malate + Menaquinone 8 => Oxaloacetate + Menaquinol 8 | cytosol | 1.1.5.4, 1.1.3.3 | NC_019748_1_4227751_4229052 | -
FAD-dependent malate dehydrogenase | L-Malate + Ubiquinone-8 => Oxaloacetate + Ubiquinol-8 | cytosol | 1.1.5.4, 1.1.3.3 | NC_019748_1_4227751_4229052 | -
MDH4 | L-Malate + Menaquinone6 => Oxaloacetate + Menaquinol6 | cytosol | 1.1.5.4, 1.1.3.3 | NC_019748_1_4227751_4229052 | -